# Metabolic pathways - Streptantibioticus cattleyicolor NRRL 8057 = DSM 46488 (part 3 of 9)
KEGG pathway sct01100
Organism: Streptantibioticus cattleyicolor NRRL 8057 = DSM 46488 (Prokaryotes > Bacteria > Actinomycetota > Streptantibioticus)
Derived from the reference map by orthology, which does not show that the pathway is active here.

[Biotin biosynthesis, pimeloyl-ACP/CoA => biotin (module M00123, complete in this genome)]
(3) 8-Amino-7-oxononanoate <=> 7,8-Diaminononanoate. S-Adenosyl-L-methionine + 8-Amino-7-oxononanoate <=> S-Adenosyl-4-methylthio-2-oxobutanoate + 7,8-Diaminononanoate (R03231, EC 2.6.1.62). Catalysed by adenosylmethionine---8-amino-7-oxononanoate aminotransferase: bioA (SCAT_0348).
(4) 7,8-Diaminononanoate <=> Dethiobiotin. ATP + 7,8-Diaminononanoate + CO2 <=> ADP + Orthophosphate + Dethiobiotin (R03182, EC 6.3.3.3). Catalysed by dethiobiotin synthetase: bioD (SCAT_0349), bioD (SCAT_p1298).
(5) Dethiobiotin <=> Biotin. Dethiobiotin + Sulfur donor + 2 S-Adenosyl-L-methionine + 2 e- + 2 H+ <=> Biotin + 2 L-Methionine + 2 5'-Deoxyadenosine (R01078, EC 2.8.1.6). Catalysed by biotin synthase: bioB (SCAT_0347), bioB (SCAT_p1299).

[Ethynylserine biosynthesis, lysine => ethynylserine (module M00906, complete in this genome)]
(1) L-Lysine <=> 4-Chloro-L-lysine. L-Lysine + 2-Oxoglutarate + Oxygen + Cl- + H+ <=> 4-Chloro-L-lysine + Succinate + CO2 + H2O (R12407, EC 1.14.20.-). Catalysed by L-lysine 4-chlorinase: arpA (SCAT_p1048).
(2) 4-Chloro-L-lysine <=> 2-Amino-4-chloro-4-pentenoic acid. 4-Chloro-L-lysine + Reduced acceptor + Oxygen <=> 2-Amino-4-chloro-4-pentenoic acid + Acceptor + Formaldehyde + Ammonia + H2O (R12408, EC 1.14.99.-). Catalysed by 4-chloro-allylglycine synthase: SCAT_p1047.
(3) 2-Amino-4-chloro-4-pentenoic acid <=> L-Propargylglycine. 2-Amino-4-chloro-4-pentenoic acid <=> L-Propargylglycine + Cl- + H+ (R12409, EC 4.5.1.-). Catalysed by L-2-amino-4-chloropent-4-enoate dechlorinase/desaturase: SCAT_p1046.
(4) L-Propargylglycine <=> gamma-L-Glutamyl-L-propargylglycine. L-Propargylglycine + L-Glutamate <=> gamma-L-Glutamyl-L-propargylglycine (R12410, EC 6.3.2.-). Catalysed by L-propargylglycine--L-glutamate ligase: SCAT_p1045.
(5) gamma-L-Glutamyl-L-propargylglycine <=> L-gamma-Glutamyl-(3R)-L-beta-ethynylserine. gamma-L-Glutamyl-L-propargylglycine + 2-Oxoglutarate + Oxygen <=> L-gamma-Glutamyl-(3R)-L-beta-ethynylserine + Succinate + CO2 (R12411, EC 1.14.11.-). Catalysed by L-gamma-glutamyl-L-propargylglycine hydroxylase: SCAT_p1049.
(6) L-gamma-Glutamyl-(3R)-L-beta-ethynylserine <=> L-beta-Ethynylserine. Reaction R12412. No gene is listed for this step.

[Deferoxamine biosynthesis, lysine => deferoxamine E/B (module M01053, complete in this genome)]
(1) L-Lysine <=> Cadaverine. L-Lysine <=> Cadaverine + CO2 (R00462, EC 4.1.1.18). Catalysed by lysine decarboxylase: rhbB (SCAT_p1223).
(2) Cadaverine <=> N-Hydroxycadaverine. Cadaverine + FADH2 + Oxygen <=> N-Hydroxycadaverine + FAD + H2O (R13598, EC 1.14.13.-). Catalysed by putrescine/cadaverine/1,3-diaminopropane N-hydroxylase: SCAT_1143, alcA (SCAT_p1224).
(3) N-Hydroxycadaverine <=> N1-Hydroxy-N1-succinylcadaverine. N-Hydroxycadaverine + Succinyl-CoA <=> N1-Hydroxy-N1-succinylcadaverine + CoA (R13599, EC 2.3.1.-). Catalysed by hydroxycadaverine acyltransferase: SCAT_p1225.
(4) N1-Hydroxy-N1-succinylcadaverine <=> Desferrioxamine G1. 3 N1-Hydroxy-N1-succinylcadaverine + ATP <=> Desferrioxamine G1 + Diphosphate + AMP + H2O (R13601, EC 6.3.2.-). Catalysed by desferrioxamine E synthetase: sidA (SCAT_p1226).
(5) Desferrioxamine G1 <=> Desferrioxamine E. Desferrioxamine G1 + ATP <=> Desferrioxamine E + Diphosphate + AMP (R13602, EC 2.3.1.-). Catalysed by desferrioxamine E synthetase: sidA.
(6) From the product of step 2: N-Hydroxycadaverine <=> N-Hydroxy-N-acetylcadaverine. N-Hydroxycadaverine + Acetyl-CoA <=> N-Hydroxy-N-acetylcadaverine + CoA (R13600). Catalysed by hydroxycadaverine acyltransferase: SCAT_p1225.
(7) N-Hydroxy-N-acetylcadaverine + N1-Hydroxy-N1-succinylcadaverine <=> Deferoxamine. Reaction R13603. No gene is listed for this step.

[GABA (gamma-Aminobutyrate) shunt (module M00027, complete in this genome)]
(1) L-Glutamate <=> 4-Aminobutanoate. L-Glutamate <=> 4-Aminobutanoate + CO2 (R00261, EC 4.1.1.15). Catalysed by glutamate decarboxylase: SCAT_p0577.
(2) 4-Aminobutanoate <=> Succinate semialdehyde. 4-Aminobutanoate + 2-Oxoglutarate <=> Succinate semialdehyde + L-Glutamate (R01648, EC 2.6.1.19). Catalysed by 4-aminobutyrate aminotransferase: SCAT_4843; 4-aminobutyrate aminotransferase / (S)-3-amino-2-methylpropionate transaminase / 5-aminovalerate transaminase: gabT (SCAT_4473).
(3) Succinate semialdehyde <=> Succinate. Succinate semialdehyde + NAD+ + H2O <=> Succinate + NADH + H+ (R00713, EC 1.2.1.16). Catalysed by succinate-semialdehyde dehydrogenase / glutarate-semialdehyde dehydrogenase: gabD (SCAT_3672), gabD (SCAT_5419), SCAT_p0424. Alternatively: Succinate semialdehyde + NADP+ + H2O <=> Succinate + NADPH + H+ (R00714, EC 1.2.1.16, 1.2.1.79). Catalysed by succinate-semialdehyde dehydrogenase / glutarate-semialdehyde dehydrogenase: gabD, SCAT_p0424.

[Methionine degradation (module M00035, complete in this genome)]
(1) L-Methionine <=> S-Adenosyl-L-methionine. Orthophosphate + Diphosphate + S-Adenosyl-L-methionine <=> ATP + L-Methionine + H2O (R00177, EC 2.5.1.6). Catalysed by S-adenosylmethionine synthetase: metK (SCAT_3572), metK (SCAT_5348).
(2) S-Adenosyl-L-methionine <=> S-Adenosyl-L-homocysteine. S-Adenosyl-L-methionine + DNA cytosine <=> S-Adenosyl-L-homocysteine + 5-Methylcytosine in DNA (R04858, EC 2.1.1.37). Catalysed by DNA (cytosine-5)-methyltransferase 1: SCAT_2927, SCAT_3528.
(3) S-Adenosyl-L-homocysteine <=> L-Homocysteine. S-Adenosyl-L-homocysteine + H2O <=> Adenosine + L-Homocysteine (R00192, EC 3.13.2.1). Catalysed by adenosylhomocysteinase: ahcY (SCAT_2030), flI (SCAT_4161).
(4) L-Serine + L-Homocysteine <=> L-Cystathionine. L-Serine + L-Homocysteine <=> L-Cystathionine + H2O (R01290, EC 4.2.1.22). Catalysed by cystathionine beta-synthase: CBS (SCAT_2096).

[Adenine ribonucleotide biosynthesis, IMP => ADP,ATP (module M00049, complete in this genome)]
(1) IMP <=> N6-(1,2-Dicarboxyethyl)-AMP. GTP + IMP + L-Aspartate <=> GDP + Orthophosphate + N6-(1,2-Dicarboxyethyl)-AMP (R01135, EC 6.3.4.4). Catalysed by adenylosuccinate synthase: purA (SCAT_3332).
(2) N6-(1,2-Dicarboxyethyl)-AMP <=> AMP. N6-(1,2-Dicarboxyethyl)-AMP <=> Fumarate + AMP (R01083, EC 4.3.2.2). Catalysed by adenylosuccinate lyase: SCAT_0357.
(3) AMP <=> ADP. ATP + AMP <=> 2 ADP (R00127, EC 2.7.4.3). Catalysed by adenylate kinase: adk (SCAT_3613).
(4) ADP <=> ATP. ATP + NDP <=> ADP + Nucleoside triphosphate (R00331, EC 2.7.4.6). Catalysed by nucleoside-diphosphate kinase: ndk.

[Assimilatory sulfate reduction, sulfate => H2S (module M00176, complete in this genome)]
(1) Sulfate <=> Adenylyl sulfate. ATP + Sulfate <=> Diphosphate + Adenylyl sulfate (R00529, EC 2.7.7.4). Catalysed by sulfate adenylyltransferase subunit 1: SCAT_4725; sulfate adenylyltransferase subunit 2: mmcV (SCAT_4726).
(2) Adenylyl sulfate <=> 3'-Phosphoadenylyl sulfate. ATP + Adenylyl sulfate <=> ADP + 3'-Phosphoadenylyl sulfate (R00509, EC 2.7.1.25). Catalysed by adenylylsulfate kinase: cysC (SCAT_4727).
(3) 3'-Phosphoadenylyl sulfate <=> Sulfite. Thioredoxin + 3'-Phosphoadenylyl sulfate <=> Thioredoxin disulfide + Sulfite + Adenosine 3',5'-bisphosphate (R02021, EC 1.8.4.8). Catalysed by phosphoadenosine phosphosulfate reductase: cysH (SCAT_4728).
(4) Sulfite <=> Hydrogen sulfide. Hydrogen sulfide + 6 Oxidized ferredoxin + 3 H2O <=> Sulfite + 6 Reduced ferredoxin + 6 H+ (R00859, EC 1.8.7.1). Catalysed by sulfite reductase (ferredoxin): sir (SCAT_4730).

[Glycine cleavage system (module M00621, complete in this genome)]
(1) Glycine + Lipoylprotein <=> [Protein]-S8-aminomethyldihydrolipoyllysine + CO2 (R03425, EC 1.4.4.2). Catalysed by glycine cleavage system P protein (glycine dehydrogenase): gcvP (SCAT_0704).
(2) [Protein]-S8-aminomethyldihydrolipoyllysine + Tetrahydrofolate <=> Dihydrolipoylprotein + 5,10-Methylenetetrahydrofolate + Ammonia (R04125, EC 2.1.2.10). Catalysed by glycine cleavage system T protein (aminomethyltransferase): gcvT (SCAT_4304).
(3) Dihydrolipoylprotein <=> Lipoylprotein. Dihydrolipoylprotein + NAD+ <=> Lipoylprotein + NADH + H+ (R03815, EC 1.8.1.4). Catalysed by dihydrolipoyl dehydrogenase: lpd, lpdV.
(4) From the substrate of step 2: Glycine + Tetrahydrofolate <=> Ammonia + 5,10-Methylenetetrahydrofolate. Glycine + Tetrahydrofolate + NAD+ <=> 5,10-Methylenetetrahydrofolate + Ammonia + CO2 + NADH + H+ (R01221, EC 1.4.1.27). Catalysed by glycine cleavage system P protein (glycine dehydrogenase): gcvP; dihydrolipoyl dehydrogenase: lpd, lpdV; glycine cleavage system T protein (aminomethyltransferase): gcvT; glycine cleavage system H protein: gcvH (SCAT_4303).

[Galactose degradation, Leloir pathway, galactose => alpha-D-glucose-1P (module M00632, complete in this genome)]
(1) D-Galactose <=> alpha-D-Galactose (R10619, EC 5.1.3.3). Catalysed by aldose 1-epimerase: SCAT_0144, SCAT_3321.
(2) alpha-D-Galactose <=> alpha-D-Galactose 1-phosphate. ATP + alpha-D-Galactose <=> ADP + alpha-D-Galactose 1-phosphate (R01092, EC 2.7.1.6). Catalysed by galactokinase: galK (SCAT_2141).
(3) alpha-D-Galactose 1-phosphate + UDP-glucose <=> UDP-alpha-D-galactose + D-Glucose 1-phosphate. UDP-glucose + alpha-D-Galactose 1-phosphate <=> D-Glucose 1-phosphate + UDP-alpha-D-galactose (R00955, EC 2.7.7.12). Catalysed by UDPglucose--hexose-1-phosphate uridylyltransferase: galT (SCAT_2143).
(4) UDP-alpha-D-galactose <=> UDP-glucose. UDP-glucose <=> UDP-alpha-D-galactose (R00291, EC 5.1.3.2). Catalysed by UDP-glucose 4-epimerase: galE (SCAT_2142), SCAT_3417, exoB (SCAT_4236).

[Leucine biosynthesis, 2-oxoisovalerate => 2-oxoisocaproate (module M00432, complete in this genome)]
(1) 3-Methyl-2-oxobutanoic acid + Acetyl-CoA <=> alpha-Isopropylmalate. alpha-Isopropylmalate + CoA <=> Acetyl-CoA + 3-Methyl-2-oxobutanoic acid + H2O (R01213, EC 2.3.3.13). Catalysed by 2-isopropylmalate synthase: leuA (SCAT_1577), SCAT_4361.
(2) alpha-Isopropylmalate => (2R,3S)-3-Isopropylmalate. alpha-Isopropylmalate <=> 2-Isopropylmaleate + H2O (R03968, EC 4.2.1.33). Catalysed by 3-isopropylmalate/(R)-2-methylmalate dehydratase large subunit: leuC (SCAT_4386), leuC (SCAT_p1680); 3-isopropylmalate/(R)-2-methylmalate dehydratase small subunit: leuD (SCAT_4387), leuD (SCAT_p1679). Then: (2R,3S)-3-Isopropylmalate <=> 2-Isopropylmaleate + H2O (R04001, EC 4.2.1.33). Catalysed by 3-isopropylmalate/(R)-2-methylmalate dehydratase large subunit: leuC; 3-isopropylmalate/(R)-2-methylmalate dehydratase small subunit: leuD.
(3) (2R,3S)-3-Isopropylmalate <=> 4-Methyl-2-oxopentanoate. (2R,3S)-3-Isopropylmalate + NAD+ <=> (2S)-2-Isopropyl-3-oxosuccinate + NADH + H+ (R04426, EC 1.1.1.85). Catalysed by 3-isopropylmalate dehydrogenase: leuB (SCAT_4354). Then: 4-Methyl-2-oxopentanoate + CO2 <=> (2S)-2-Isopropyl-3-oxosuccinate (R01652). Non-enzymatic.

[Fatty acid biosynthesis, initiation (module M00082, complete in this genome)]
(1) Acetyl-CoA <=> Malonyl-CoA. ATP + Acetyl-CoA + HCO3- <=> ADP + Orthophosphate + Malonyl-CoA (R00742, EC 6.4.1.2). Catalysed by acetyl-CoA carboxylase, biotin carboxylase subunit: accC (SCAT_5032); acetyl-CoA carboxylase biotin carboxyl carrier protein: SCAT_5031; acetyl-CoA/propionyl-CoA/long-chain acyl-CoA carboxylase, biotin carboxylase, biotin carboxyl carrier protein: bccA (SCAT_3815); acetyl-CoA/propionyl-CoA carboxylase carboxyl transferase subunit: accD (SCAT_p0298).
(2) Malonyl-CoA <=> Malonyl-[acyl-carrier protein]. Malonyl-CoA + Acyl-carrier protein <=> CoA + Malonyl-[acyl-carrier protein] (R01626, EC 2.3.1.39). Catalysed by [acyl-carrier-protein] S-malonyltransferase: fabD (SCAT_1491), SCAT_5496, SCAT_p1021, SCAT_p1213.
(3) From the substrate of step 1: Acetyl-CoA <=> Acetyl-[acyl-carrier protein]. Reaction R01624. No gene is listed for this step.
(4) Acetyl-[acyl-carrier protein] + Malonyl-[acyl-carrier protein] <=> Acetoacetyl-[acp]. Acetyl-[acyl-carrier protein] + Malonyl-[acyl-carrier protein] <=> Acetoacetyl-[acp] + CO2 + Acyl-carrier protein (R04355, EC 2.3.1.179). Catalysed by 3-oxoacyl-[acyl-carrier-protein] synthase II: fabF (SCAT_1494), kasA (SCAT_5757), fabF (SCAT_p1302).
- Alternative to steps 3-4: Acetyl-CoA + Malonyl-[acyl-carrier protein] <=> Acetoacetyl-[acp]. Acetyl-CoA + Malonyl-[acyl-carrier protein] <=> Acetoacetyl-[acp] + CoA + CO2 (R10707, EC 2.3.1.180). Catalysed by 3-oxoacyl-[acyl-carrier-protein] synthase III: fabH (SCAT_0191), fabH (SCAT_1492), fabHA (SCAT_1495), SCAT_4276, fabH (SCAT_p0602), fabH (SCAT_p0864), SCAT_p1476.

[Lipoic acid biosynthesis, plants and bacteria, octanoyl-ACP => dihydrolipoyl-E2/H (module M00881, complete in this genome)]
(1) Octanoyl-[acp] <=> [Lipoyl-carrier protein E2]-N6-octanoyl-L-lysine. Octanoyl-[acp] + Lipoyl-carrier protein E2 <=> [Lipoyl-carrier protein E2]-N6-octanoyl-L-lysine + Acyl-carrier protein (R12427, EC 2.3.1.181). Catalysed by lipoyl(octanoyl) transferase: lipB (SCAT_1314).
(2) [Lipoyl-carrier protein E2]-N6-octanoyl-L-lysine <=> Enzyme N6-(dihydrolipoyl)lysine. [Lipoyl-carrier protein E2]-N6-octanoyl-L-lysine + [Fe-S] cluster scaffold protein carrying a [4Fe-4S]2+ cluster + 2 S-Adenosyl-L-methionine + 2 Reduced [2Fe-2S] ferredoxin + 8 H+ <=> Enzyme N6-(dihydrolipoyl)lysine + [Fe-S] cluster scaffold protein + 2 Hydrogen sulfide + 4 Fe2+ + 2 L-Methionine + 2 5'-Deoxyadenosine + 2 Oxidized [2Fe-2S] ferredoxin (R12423, EC 2.8.1.8). Catalysed by lipoyl synthase: lipA (SCAT_1315).
(3) From the substrate of step 1: Octanoyl-[acp] <=> [Glycine cleavage system H]-N6-octanoyl-L-lysine. Octanoyl-[acp] + Glycine cleavage system H <=> [Glycine cleavage system H]-N6-octanoyl-L-lysine + Acyl-carrier protein (R12428, EC 2.3.1.181). Catalysed by lipoyl(octanoyl) transferase: lipB.
(4) [Glycine cleavage system H]-N6-octanoyl-L-lysine <=> Dihydrolipoylprotein. [Glycine cleavage system H]-N6-octanoyl-L-lysine + [Fe-S] cluster scaffold protein carrying a [4Fe-4S]2+ cluster + 2 S-Adenosyl-L-methionine + 2 Reduced [2Fe-2S] ferredoxin + 8 H+ <=> Dihydrolipoylprotein + [Fe-S] cluster scaffold protein + 2 Hydrogen sulfide + 4 Fe2+ + 2 L-Methionine + 2 5'-Deoxyadenosine + 2 Oxidized [2Fe-2S] ferredoxin (R12424, EC 2.8.1.8). Catalysed by lipoyl synthase: lipA.

[Proline metabolism (module M00972, complete in this genome)]
(1) L-Ornithine <=> L-Glutamate 5-semialdehyde. L-Ornithine + 2-Oxoglutarate <=> L-Glutamate 5-semialdehyde + L-Glutamate (R00667, EC 2.6.1.13). Catalysed by ornithine--oxo-acid transaminase: rocD (SCAT_3752), SCAT_4948.
(2) L-Glutamate 5-semialdehyde <=> (S)-1-Pyrroline-5-carboxylate. L-Glutamate 5-semialdehyde <=> (S)-1-Pyrroline-5-carboxylate + H2O (R03314). Non-enzymatic.
(3) (S)-1-Pyrroline-5-carboxylate <=> L-Proline. L-Proline + NAD+ <=> (S)-1-Pyrroline-5-carboxylate + NADH + H+ (R01248, EC 1.5.1.2). Catalysed by pyrroline-5-carboxylate reductase: proC (SCAT_2600). Alternatively: L-Proline + NADP+ <=> (S)-1-Pyrroline-5-carboxylate + NADPH + H+ (R01251, EC 1.5.1.2). Catalysed by pyrroline-5-carboxylate reductase: proC.
(4) L-Proline <=> (S)-1-Pyrroline-5-carboxylate. L-Proline + Quinone <=> (S)-1-Pyrroline-5-carboxylate + Hydroquinone (R01253, EC 1.5.5.2). Catalysed by proline dehydrogenase: SCAT_4352.

[Guanine ribonucleotide degradation, GMP => Urate (module M00959, complete in this genome)]
(1) GMP <=> Guanosine. GMP + H2O <=> Guanosine + Orthophosphate (R01227, EC 3.1.3.5). Catalysed by 5'-nucleotidase: nagD.
(2) Guanosine <=> Guanine. Guanosine + Orthophosphate <=> Guanine + alpha-D-Ribose 1-phosphate (R02147, EC 2.4.2.1). Catalysed by purine-nucleoside phosphorylase: punA; purine-nucleoside/S-methyl-5'-thioadenosine phosphorylase / adenosine deaminase: SCAT_1198.
(3) Guanine <=> Xanthine. Guanine + H2O <=> Xanthine + Ammonia (R01676, EC 3.5.4.3). Catalysed by guanine deaminase: SCAT_p1461.
(4) Xanthine <=> Urate. Reaction R02103 (SCAT_5535, SCAT_p0402, yagS, SCAT_5537, pucE), as in step 1 of module M00546.

[Serine biosynthesis, glycerate-3P => serine (module M00020, complete in this genome)]
(1) 3-Phospho-D-glycerate <=> 3-Phosphonooxypyruvate. 3-Phospho-D-glycerate + NAD+ <=> 3-Phosphonooxypyruvate + NADH + H+ (R01513, EC 1.1.1.95). Catalysed by D-3-phosphoglycerate dehydrogenase / 2-oxoglutarate reductase: serA (SCAT_4340).
(2) 3-Phosphonooxypyruvate <=> O-Phospho-L-serine. O-Phospho-L-serine + 2-Oxoglutarate <=> 3-Phosphonooxypyruvate + L-Glutamate (R04173, EC 2.6.1.52). Catalysed by phosphoserine aminotransferase: serC (SCAT_2402).
(3) O-Phospho-L-serine <=> L-Serine. O-Phospho-L-serine + H2O <=> L-Serine + Orthophosphate (R00582, EC 3.1.3.3). Catalysed by phosphoserine phosphatase: SCAT_1008, SCAT_3169.

[C10-C20 isoprenoid biosynthesis, bacteria (module M00364, complete in this genome)]
(1) Dimethylallyl diphosphate + Isopentenyl diphosphate <=> Geranyl diphosphate. Dimethylallyl diphosphate + Isopentenyl diphosphate <=> Diphosphate + Geranyl diphosphate (R01658, EC 2.5.1.1). Catalysed by geranylgeranyl diphosphate synthase, type I: SCAT_0460, SCAT_4942, SCAT_5016, SCAT_5107, SCAT_5675.
(2) Geranyl diphosphate + Isopentenyl diphosphate <=> trans,trans-Farnesyl diphosphate. Geranyl diphosphate + Isopentenyl diphosphate <=> Diphosphate + trans,trans-Farnesyl diphosphate (R02003, EC 2.5.1.10). Catalysed by geranylgeranyl diphosphate synthase, type I: SCAT_0460, SCAT_4942, SCAT_5016, SCAT_5107, SCAT_5675.
(3) trans,trans-Farnesyl diphosphate + Isopentenyl diphosphate <=> Geranylgeranyl diphosphate. trans,trans-Farnesyl diphosphate + Isopentenyl diphosphate <=> Diphosphate + Geranylgeranyl diphosphate (R02061, EC 2.5.1.29). Catalysed by geranylgeranyl diphosphate synthase, type I: SCAT_0460, SCAT_4942, SCAT_5016, SCAT_5107, SCAT_5675.

[Proline biosynthesis, glutamate => proline (module M00015, complete in this genome)]
(1) L-Glutamate <=> L-Glutamyl 5-phosphate. ATP + L-Glutamate <=> ADP + L-Glutamyl 5-phosphate (R00239, EC 2.7.2.11). Catalysed by glutamate 5-kinase: proB (SCAT_1631).
(2) L-Glutamyl 5-phosphate <=> L-Glutamate 5-semialdehyde. L-Glutamate 5-semialdehyde + Orthophosphate + NADP+ <=> L-Glutamyl 5-phosphate + NADPH + H+ (R03313, EC 1.2.1.41). Catalysed by glutamate-5-semialdehyde dehydrogenase: proA (SCAT_1629).
(3) L-Glutamate 5-semialdehyde <=> (S)-1-Pyrroline-5-carboxylate. L-Glutamate 5-semialdehyde <=> (S)-1-Pyrroline-5-carboxylate + H2O (R03314). Non-enzymatic.
(4) (S)-1-Pyrroline-5-carboxylate <=> L-Proline. Reaction R01251 (proC), as in step 3 of module M00972.

[Dissimilatory nitrate reduction, nitrate => ammonia (module M00530, complete in this genome)]
(1) Nitrate <=> Nitrite. Nitrite + Acceptor + H2O <=> Nitrate + Reduced acceptor (R00798, EC 1.7.99.-). Catalysed by assimilatory nitrate reductase electron transfer subunit: SCAT_p0860; nitrate reductase / nitrite oxidoreductase, alpha subunit: narG (SCAT_p1428); nitrate reductase / nitrite oxidoreductase, beta subunit: narH (SCAT_p1429); assimilatory nitrate reductase catalytic subunit: nasC (SCAT_p0861); nitrate reductase gamma subunit: narI (SCAT_p1431). Alternatively: Nitrate + Hydroquinone <=> Nitrite + Quinone + H2O (R09497, EC 1.7.5.1). Catalysed by nitrate reductase / nitrite oxidoreductase, alpha subunit: narG; nitrate reductase / nitrite oxidoreductase, beta subunit: narH; nitrate reductase gamma subunit: narI.
(2) Nitrite <=> Ammonia. Ammonia + 3 NAD+ + 2 H2O <=> Nitrite + 3 NADH + 3 H+ (R00787, EC 1.7.1.15). Catalysed by nitrite reductase (NADH) large subunit: nasB (SCAT_p0859); nitrite reductase (NADH) small subunit: SCAT_p0858.

[Pyruvate oxidation, pyruvate => acetyl-CoA (module M00307, complete in this genome)]
(1) Pyruvate + Thiamin diphosphate => 2-(alpha-Hydroxyethyl)thiamine diphosphate. Pyruvate + Thiamin diphosphate <=> 2-(alpha-Hydroxyethyl)thiamine diphosphate + CO2 (R00014, EC 1.2.4.1, 2.2.1.6). Catalysed by pyruvate dehydrogenase E1 component subunit alpha: pdhA (SCAT_4425); pyruvate dehydrogenase E1 component subunit beta: PDH (SCAT_4424); pyruvate dehydrogenase E1 component: aceE (SCAT_1481); acetolactate synthase I/II/III large subunit: ilvB; acetolactate synthase I/III small subunit: ilvH.
(2) 2-(alpha-Hydroxyethyl)thiamine diphosphate + Enzyme N6-(lipoyl)lysine <=> [Dihydrolipoyllysine-residue acetyltransferase] S-acetyldihydrolipoyllysine + Thiamin diphosphate (R03270, EC 1.2.4.1). Catalysed by pyruvate dehydrogenase E1 component subunit alpha: pdhA; pyruvate dehydrogenase E1 component subunit beta: PDH; pyruvate dehydrogenase E1 component: aceE.
(3) [Dihydrolipoyllysine-residue acetyltransferase] S-acetyldihydrolipoyllysine => Acetyl-CoA + Enzyme N6-(dihydrolipoyl)lysine. Acetyl-CoA + Enzyme N6-(dihydrolipoyl)lysine <=> CoA + [Dihydrolipoyllysine-residue acetyltransferase] S-acetyldihydrolipoyllysine (R02569, EC 2.3.1.12). Catalysed by pyruvate dehydrogenase E2 component (dihydrolipoyllysine-residue acetyltransferase): sucB (SCAT_1304), pdhC (SCAT_4423).
- Alternative to steps 1-3: Pyruvate <=> Acetyl-CoA. Pyruvate + CoA + NAD+ <=> Acetyl-CoA + CO2 + NADH + H+ (R00209, EC 1.2.1.104). Catalysed by pyruvate dehydrogenase E1 component subunit alpha: pdhA; pyruvate dehydrogenase E1 component subunit beta: PDH; pyruvate dehydrogenase E1 component: aceE; dihydrolipoyl dehydrogenase: lpd, lpdV; pyruvate dehydrogenase E2 component (dihydrolipoyllysine-residue acetyltransferase): sucB, pdhC. Alternatively: 2 Reduced ferredoxin + Acetyl-CoA + CO2 + 2 H+ <=> 2 Oxidized ferredoxin + Pyruvate + CoA (R01196, EC 1.2.7.11). Catalysed by 2-oxoglutarate/2-oxoacid ferredoxin oxidoreductase subunit alpha: SCAT_3505; 2-oxoglutarate/2-oxoacid ferredoxin oxidoreductase subunit beta: SCAT_3504.
(4) Enzyme N6-(dihydrolipoyl)lysine <=> Enzyme N6-(lipoyl)lysine. Reaction R07618 (lpd, lpdV), as in step 6 of module M00009.

[Phosphatidylcholine (PC) biosynthesis, PE => PC (module M00091, complete in this genome)]
(1) Phosphatidylethanolamine <=> Phosphatidyl-N-methylethanolamine. S-Adenosyl-L-methionine + Phosphatidylethanolamine <=> S-Adenosyl-L-homocysteine + Phosphatidyl-N-methylethanolamine (R02056, EC 2.1.1.17). Catalysed by phosphatidylethanolamine/phosphatidyl-N-methylethanolamine N-methyltransferase: SCAT_0408.
(2) Phosphatidyl-N-methylethanolamine <=> Phosphatidyl-N-dimethylethanolamine. S-Adenosyl-L-methionine + Phosphatidyl-N-methylethanolamine <=> S-Adenosyl-L-homocysteine + Phosphatidyl-N-dimethylethanolamine (R03424, EC 2.1.1.71). Catalysed by phosphatidylethanolamine/phosphatidyl-N-methylethanolamine N-methyltransferase: SCAT_0408.
(3) Phosphatidyl-N-dimethylethanolamine <=> Phosphatidylcholine. S-Adenosyl-L-methionine + Phosphatidyl-N-dimethylethanolamine <=> S-Adenosyl-L-homocysteine + Phosphatidylcholine (R01320, EC 2.1.1.71). Catalysed by phosphatidylethanolamine/phosphatidyl-N-methylethanolamine N-methyltransferase: SCAT_0408.

[Phosphatidylethanolamine (PE) biosynthesis, PA => PS => PE (module M00093, complete in this genome)]
(1) Phosphatidate <=> CDP-diacylglycerol. CTP + Phosphatidate <=> Diphosphate + CDP-diacylglycerol (R01799, EC 2.7.7.41). Catalysed by phosphatidate cytidylyltransferase: cdsA (SCAT_4454).
(2) CDP-diacylglycerol <=> Phosphatidylserine. CDP-diacylglycerol + L-Serine <=> CMP + Phosphatidylserine (R01800, EC 2.7.8.8). Catalysed by CDP-diacylglycerol---serine O-phosphatidyltransferase: SCAT_4854.
(3) Phosphatidylserine <=> Phosphatidylethanolamine. Phosphatidylserine <=> Phosphatidylethanolamine + CO2 (R02055, EC 4.1.1.65). Catalysed by phosphatidylserine decarboxylase: psd (SCAT_4855).

[GDP-Man biosynthesis, Fru-6P => GDP-Man (module M01000, complete in this genome)]
(1) D-Fructose 6-phosphate <=> D-Mannose 6-phosphate. D-Mannose 6-phosphate <=> D-Fructose 6-phosphate (R00772, EC 5.3.1.8). Catalysed by mannose-6-phosphate isomerase: manA (SCAT_2033).
(2) D-Mannose 6-phosphate <=> D-Mannose 1-phosphate (R01818, EC 5.4.2.8). Catalysed by phosphomannomutase: manB (SCAT_2036), SCAT_3808; mannose-1-phosphate guanylyltransferase / phosphomannomutase: SCAT_0715, SCAT_5790.
(3) D-Mannose 1-phosphate <=> GDP-mannose. GTP + D-Mannose 1-phosphate <=> Diphosphate + GDP-mannose (R00885, EC 2.7.7.13). Catalysed by mannose-1-phosphate guanylyltransferase: SCAT_4242; mannose-1-phosphate guanylyltransferase / phosphomannomutase: SCAT_0715, SCAT_5790.

[Phosphate acetyltransferase-acetate kinase pathway, acetyl-CoA => acetate (module M00579, complete in this genome)]
(1) Acetyl-CoA <=> Acetyl phosphate. Acetyl-CoA + Orthophosphate <=> CoA + Acetyl phosphate (R00230, EC 2.3.1.8). Catalysed by phosphate acetyltransferase: pta (SCAT_4246).
(2) Acetyl phosphate <=> Acetate. ATP + Acetate <=> ADP + Acetyl phosphate (R00315, EC 2.7.2.1). Catalysed by acetate kinase: ackA (SCAT_4245).

[Cobalamin biosynthesis, anaerobic, uroporphyrinogen III => sirohydrochlorin => cobyrinate a,c-diamide (module M00924, partly present)]
(1) Uroporphyrinogen III <=> Precorrin 2. Reaction R03194 (SCAT_5272, SCAT_3427), as in step 6 of module M00846.
(2) Precorrin 2 <=> Sirohydrochlorin. Reaction R03947 (SCAT_5272), as in step 7 of module M00846.
(3) Sirohydrochlorin <=> Cobalt-sirohydrochlorin. Sirohydrochlorin + Cobalt ion <=> Cobalt-sirohydrochlorin + 2 H+ (R05807, EC 4.99.1.3). Catalysed by sirohydrochlorin cobaltochelatase: cbiX (SCAT_1055).
(4) Cobalt-sirohydrochlorin <=> Cobalt-factor III. Cobalt-sirohydrochlorin + S-Adenosyl-L-methionine <=> Cobalt-factor III + S-Adenosyl-L-homocysteine (R05808, EC 2.1.1.151). Catalysed by precorrin-2/cobalt-factor-2 C20-methyltransferase: SCAT_1052; precorrin-2 C20-methyltransferase / precorrin-3B C17-methyltransferase: cobIJ (SCAT_p1405).
(5) Cobalt-factor III <=> Cobalt-precorrin 4. S-Adenosyl-L-methionine + Cobalt-factor III + Reduced acceptor <=> S-Adenosyl-L-homocysteine + Cobalt-precorrin 4 + Acceptor (R11580, EC 2.1.1.272). Catalysed by cobalt-precorrin 5A hydrolase / cobalt-factor III methyltransferase / precorrin-3B C17-methyltransferase: SCAT_1054.
(6) Cobalt-precorrin 4 <=> Cobalt-precorrin 5A. Cobalt-precorrin 4 + S-Adenosyl-L-methionine <=> Cobalt-precorrin 5A + S-Adenosyl-L-homocysteine (R05810, EC 2.1.1.271). Catalysed by precorrin-4/cobalt-precorrin-4 C11-methyltransferase: cbiF (SCAT_1053), cobM (SCAT_p1402).
(7) Cobalt-precorrin 5A <=> Cobalt-precorrin 5B. Cobalt-precorrin 5A + H2O <=> Cobalt-precorrin 5B + Acetaldehyde (R07772, EC 3.7.1.12). Catalysed by cobalt-precorrin 5A hydrolase / cobalt-factor III methyltransferase / precorrin-3B C17-methyltransferase: SCAT_1054.
(8) Cobalt-precorrin 5B <=> Cobalt-precorrin 6. Cobalt-precorrin 5B + S-Adenosyl-L-methionine <=> Cobalt-precorrin 6 + S-Adenosyl-L-homocysteine (R07773, EC 2.1.1.195). Catalysed by cobalt-precorrin-5B (C1)-methyltransferase: cbiD (SCAT_p1403).
(9) Cobalt-precorrin 6 <=> Cobalt-dihydro-precorrin 6. Cobalt-precorrin 6 + NADH + H+ <=> Cobalt-dihydro-precorrin 6 + NAD+ (R05812, EC 1.3.1.106). Catalysed by precorrin-6A/cobalt-precorrin-6A reductase: cobK (SCAT_p1404).
(10) Cobalt-dihydro-precorrin 6 <=> Cobalt-precorrin 7. Cobalt-dihydro-precorrin 6 + S-Adenosyl-L-methionine <=> Cobalt-precorrin 7 + S-Adenosyl-L-homocysteine + CO2 (R07774, EC 2.1.1.196). Catalysed by precorrin-6B C5,15-methyltransferase / cobalt-precorrin-6B C5,C15-methyltransferase: cobL (SCAT_5061), cobL (SCAT_5270).
(11) Cobalt-precorrin 7 <=> Cobalt-precorrin 8. Cobalt-precorrin 7 + S-Adenosyl-L-methionine <=> Cobalt-precorrin 8 + S-Adenosyl-L-homocysteine (R07775, EC 2.1.1.289). Catalysed by precorrin-6B C5,15-methyltransferase / cobalt-precorrin-6B C5,C15-methyltransferase: cobL.
(12) Cobalt-precorrin 8 <=> Cobyrinate (R05814, EC 5.4.99.60). Catalysed by precorrin-8X/cobalt-precorrin-8 methylmutase: cobH (SCAT_p1406).
(13) Cobyrinate <=> Cob(II)yrinate a,c diamide. Cobyrinate + 2 L-Glutamine + 2 ATP + 2 H2O <=> Cob(II)yrinate a,c diamide + 2 L-Glutamate + 2 ADP + 2 Orthophosphate (R05815, EC 6.3.5.11). Catalysed by cobyrinic acid a,c-diamide synthase: cobB (SCAT_1051).

[Reductive citrate cycle (Arnon-Buchanan cycle) (module M00173, partly present)]
(1) Acetyl-CoA <=> Pyruvate. Reaction R01196 (SCAT_3505, SCAT_3504), as in the alternative to steps 1-3 of module M00307.
(2) Pyruvate <=> Phosphoenolpyruvate. ATP + Pyruvate + Orthophosphate <=> AMP + Phosphoenolpyruvate + Diphosphate (R00206, EC 2.7.9.1). Catalysed by pyruvate, orthophosphate dikinase: PPDK (SCAT_1557).
(3) Phosphoenolpyruvate <=> Oxaloacetate. Orthophosphate + Oxaloacetate <=> H2O + Phosphoenolpyruvate + CO2 (R00345, EC 4.1.1.31). Catalysed by phosphoenolpyruvate carboxylase: ppc (SCAT_2130).
(4) Oxaloacetate <=> (S)-Malate. Reaction R00342 (mdh), as in step 10 of module M00009.
(5) (S)-Malate <=> Fumarate. Reaction R01082 (fumB, fumC), as in step 9 of module M00009.
(6) Fumarate <=> Succinate. Reaction R02164 (sdhA, SCAT_3958, SCAT_5085, sdhB, SCAT_5084, SCAT_3763, SCAT_5086, sdhD), as in step 8 of module M00009.
(7) Succinate <=> Succinyl-CoA. Reaction R00405 (sucD, sucC), as in step 7 of module M00009.
(8) Succinyl-CoA <=> 2-Oxoglutarate. Reaction R01197 (SCAT_3505, SCAT_3504), as in the alternative to steps 4-5 of module M00009.
(9) 2-Oxoglutarate <=> Isocitrate. Reaction R00267 (icd), as in step 3 of module M00009.
(10) Isocitrate <=> cis-Aconitate. Reaction R01900 (citB), as in step 2 of module M00009.
(11) cis-Aconitate <=> Citrate. Reaction R01325 (citB), as in step 2 of module M00009.
(12) Citrate <=> (3S)-Citryl-CoA. Reaction R01322. No gene is listed for this step.
(13) (3S)-Citryl-CoA <=> Oxaloacetate + Acetyl-CoA. Reaction R00354. No gene is listed for this step.

[Cobalamin biosynthesis, aerobic, uroporphyrinogen III => precorrin 2 => cobyrinate a,c-diamide (module M00925, partly present)]
(1) Uroporphyrinogen III <=> Precorrin 2. Reaction R03194 (SCAT_5272, SCAT_3427), as in step 6 of module M00846.
(2) Precorrin 2 <=> Precorrin 3A. S-Adenosyl-L-methionine + Precorrin 2 <=> S-Adenosyl-L-homocysteine + Precorrin 3A + H+ (R03948, EC 2.1.1.130). Catalysed by precorrin-2/cobalt-factor-2 C20-methyltransferase: SCAT_1052; precorrin-2 C20-methyltransferase / precorrin-3B C17-methyltransferase: cobIJ.
(3) Precorrin 3A <=> Precorrin 3B. Precorrin 3A + Oxygen + NADH + H+ <=> Precorrin 3B + NAD+ + H2O (R05217, EC 1.14.13.83). Catalysed by precorrin-3B synthase: SCAT_p1407.
(4) Precorrin 3B <=> Precorrin 4. S-Adenosyl-L-methionine + Precorrin 3B <=> S-Adenosyl-L-homocysteine + Precorrin 4 (R05180, EC 2.1.1.131). Catalysed by precorrin-2 C20-methyltransferase / precorrin-3B C17-methyltransferase: cobIJ; cobalt-precorrin 5A hydrolase / cobalt-factor III methyltransferase / precorrin-3B C17-methyltransferase: SCAT_1054.
(5) Precorrin 4 <=> Precorrin 5. S-Adenosyl-L-methionine + Precorrin 4 <=> S-Adenosyl-L-homocysteine + Precorrin 5 (R05181, EC 2.1.1.133). Catalysed by precorrin-4/cobalt-precorrin-4 C11-methyltransferase: cbiF, cobM.
(6) Precorrin 5 <=> Precorrin 6X. Reaction R05219. No gene is listed for this step.
(7) Precorrin 6X <=> Precorrin 6Y. Precorrin 6Y + NADP+ <=> Precorrin 6X + NADPH + H+ (R05150, EC 1.3.1.54). Catalysed by precorrin-6A/cobalt-precorrin-6A reductase: cobK.
(8) Precorrin 6Y <=> Precorrin 8X. 2 S-Adenosyl-L-methionine + Precorrin 6Y <=> 2 S-Adenosyl-L-homocysteine + Precorrin 8X + CO2 (R05149, EC 2.1.1.132). Catalysed by precorrin-6B C5,15-methyltransferase / cobalt-precorrin-6B C5,C15-methyltransferase: cobL.
(9) Precorrin 8X <=> Hydrogenobyrinate (R05177, EC 5.4.99.61). Catalysed by precorrin-8X/cobalt-precorrin-8 methylmutase: cobH.
